Path2Models BMID000000140536: Aminobenzoate degradation
Organism: Rickettsia prowazekii str. Dachau
1 reaction and 1 gene.
The model assigns no subsystems; reactions are grouped by the KEGG pathway of their KEGG reaction, so a group may be only a fragment of its pathway. Arrows are two-way because the pipeline did not curate directions.

reaction | equation | compartment | EC | gene rule | PMID
MNXR1863_i: (S)-3-Hydroxybutanoyl-CoA hydro-lyase | H2O + crotonoyl-CoA(4-) <-> (S)-3-hydroxybutanoyl-CoA(4-) | intracellular | 4.2.1.-, 4.2.1.116, 4.2.1.17, 4.2.1.55 | MA3_02710 | -